Transport, extracellular in Clostridioides difficile 630
Subsystem of Clostridium difficile 630 (csbl/Jenior_CdifficileGENRE_2021), a genome-scale metabolic model of Clostridioides difficile 630. It holds 6 reactions.
The model file names no subsystems; reactions are grouped by the subsystem or pathway that their identifiers have in BiGG, VMH, KEGG or MetaCyc, so a group may be only a fragment of its pathway.

1. Guanosine hydrogen symport (rxn05204_c)
   H+ [extracellular] + Guanosine [extracellular] <-> H+ [cytosol] + Guanosine [cytosol]

2. deoxyguanosine transport in via proton symport (rxn09688_c)
   H+ [extracellular] + Deoxyguanosine [extracellular] <-> H+ [cytosol] + Deoxyguanosine [cytosol]

3. Transport of deoxycytidine, extracellular (rxn05205_c)
   H+ [extracellular] + Deoxycytidine [extracellular] -> H+ [cytosol] + Deoxycytidine [cytosol]

4. Deoxyuridine symport (rxn09685_c)
   H+ [extracellular] + Deoxyuridine [extracellular] -> H+ [cytosol] + Deoxyuridine [cytosol]

5. Transport of deoxyadenosine, extracellular (rxn05317_c)
   H+ [cytosol] + Deoxyadenosine [cytosol] -> H+ [extracellular] + Deoxyadenosine [extracellular]

6. Guanine symport (rxn05203_c)
   H+ [cytosol] + Guanine [cytosol] -> H+ [extracellular] + Guanine [extracellular]